One subsystem of 548.605 (emmamglass/ProbioticsAndWomensHealth), a genome-scale metabolic model of Klebsiella aerogenes: 21 reactions and 41 genes.
The model file names no subsystems; reactions are grouped by the subsystem or pathway that their identifiers have in BiGG, VMH, KEGG or MetaCyc, so a group may be only a fragment of its pathway.
Identifiers like rbp:B6259_02045 are KEGG genes, often of other species, which seem to stand in for this genome's matching genes.

- beta-D-Glucose 1-phosphate <-> beta-D-Glucose 6-phosphate in the cytosol. beta-D-Glucose 1-phosphate 1,6-phosphomutase (EC 5.4.2.6), encoded by rbp:B6259_02045 or fbt:D770_20020.
- Glucose-1-phosphate + Amylose <-> Starch + Phosphate in the cytosol. 1,4-alpha-D-Glucan:orthophosphate alpha-D-glucosyltransferase (EC 2.4.1.1), encoded by ear:CCG32923 or ear:CCG32930 or eae:EAE_05345 or ear:CCG32920.
- Maltose + Protein N-pros-phosphohistidine <-> maltose-6-phosphate + Protein histidine in the cytosol. Protein-N(pai)-phosphohistidine:sugar N(pai)-phosphotransferase (EC 2.7.1.69), encoded by ear:CCG30287 or eae:EAE_06530 or eae:EAE_00375 or eae:EAE_06945.
- H2O + maltose-6-phosphate <-> ALPHA-D-GLUCOSE + 6-O-phosphonato-alpha-D-glucopyranose in the cytosol. Maltose-6'-phosphate 6-phosphoglucohydrolase (EC 3.2.1.122), encoded by ear:CCG32619.
- Sucrose + H2O <-> ALPHA-D-GLUCOSE + FRUCTOSE in the cytosol. R06088 (EC 3.2.1.20, 3.2.1.26, 3.2.1.48), encoded by kpj:N559_3834 or eae:EAE_15490 or ear:CCG31486 or sna:Snas_3307 or anm:GFC28_1849 or ear:CCG33544 or ear:CCG31028.
- H2O + Trehalose 6-phosphate <-> ALPHA-D-GLUCOSE + 6-O-phosphonato-alpha-D-glucopyranose in the cytosol. Alpha,Alpha-Trehalose-6-Phosphate Phosphoglucohydrolase (EC 3.2.1.122), encoded by ear:CCG32619 or ear:CCG32101.
- H2O + Maltose <-> 2 ALPHA-D-GLUCOSE in the cytosol. maltose glucohydrolase (EC 3.2.1.20), encoded by ear:CCG31486 or sna:Snas_3307 or anm:GFC28_1849 or ear:CCG31028.
- UDP-glucose + 6-O-phosphonato-alpha-D-glucopyranose <-> Trehalose 6-phosphate + UDP in the cytosol. Udpglucose:D-Glucose-6-Phosphate 1-Alpha-D-Glucosyltransferase, Nucleus (EC 2.4.1.15), encoded by eae:EAE_22940.
- H2O + Trehalose 6-phosphate <-> TRHL + Phosphate in the cytosol. R06228 (EC 3.1.3.12), encoded by eae:EAE_22945.
- Maltose <-> TRHL in the cytosol. Maltose alpha-D-glucosylmutase (EC 5.4.99.16), encoded by ear:CCG30120.
- H2O + TRHL <-> 2 D-Glucose in the cytosol. Alpha,Alpha-Trehalase (Vacuolar) (EC 3.2.1.28), encoded by ear:CCG29515 or lss:NCTC12082_01282 or eae:EAE_05845.
- D-Glucoside + H2O <-> ROH + D-Glucose in the cytosol. D-Glucoside glucohydrolase (EC 3.2.1.21), encoded by now:GBF35_11770 or eae:EAE_21380 or noa:BKM31_32915 or eae:EAE_23815 or mfol:DXT68_14260.
- TRHL + Protein N-pros-phosphohistidine <-> Trehalose 6-phosphate + Protein histidine in the cytosol. rxn11965 (EC 2.7.1.69), encoded by eae:EAE_09695 or eae:EAE_00375.
- Sucrose + Protein N-pros-phosphohistidine <-> 6-Phosphosucrose + Protein histidine in the cytosol. R06212 (EC 2.7.1.69), encoded by bfi:CIY_20140 or ear:CCG30810.
- 6-Phosphosucrose + H2O <-> D-glucose-6-phosphate + D-Fructose in the cytosol. Beta-Fructofuranosidase (EC 3.2.1.26), encoded by kpj:N559_3834 or eae:EAE_15490 or ear:CCG33544.
- H2O + 6-Phosphosucrose -> Phosphate + Sucrose in the cytosol. Sucrose-Phosphatase (EC 3.1.3.24), encoded by nwa:Nwat_2809.
- ATP + FRUCTOSE <-> ADP + H+ + 6-O-phosphonato-beta-D-fructofuranose in the cytosol. Hexokinase (EC 2.7.1.1, 2.7.1.4), encoded by ear:CCG32691 or ear:CCG30809 or eae:EAE_12420.
- CELB + H2O <-> 2 beta-D-Glucose in the cytosol. Cellobiose Glucohydrolase (EC 3.2.1.21), encoded by now:GBF35_11770 or eae:EAE_21380 or noa:BKM31_32915 or eae:EAE_23815 or mfol:DXT68_14260.
- Glucose-1-phosphate + beta-D-Glucose -> beta-Cellobiose + Phosphate in the cytosol. Cellobiose:Phosphate Alpha-D-Glucosyltransferase (EC 2.4.1.20), encoded by aprs:BI364_09025.
- UDPglucuronate <-> UDPgalacturonate in the cytosol. UDP glucuronic epimerase (EC 5.1.3.6), encoded by deo:CAY53_10930 or eae:EAE_23435.
- ATP + Glucose-1-phosphate -> ADPglucose + PPi in the cytosol. Adenosine Diphosphate Glucose Pyrophosphorylase (EC 2.7.7.27), encoded by eae:EAE_05385.

Subsystem: Starch and sucrose metabolism